A KEGG organism pathway
Organism: Alteromonas mediterranea U7 (Prokaryotes > Bacteria > other Gammaproteobacteria > Alteromonas)
Genes are placed on KEGG's reference pathway by orthology. The organism may not use every step.

## Reaction sequence 1
1) Sulfate => Adenylyl sulfate. ATP + Sulfate <=> Diphosphate + Adenylyl sulfate (R00529, EC 2.7.7.4). Catalysed by sulfate adenylyltransferase subunit 1: I876_06160; sulfate adenylyltransferase subunit 2: I876_06175.
2) Adenylyl sulfate => 3'-Phosphoadenylyl sulfate. ATP + Adenylyl sulfate <=> ADP + 3'-Phosphoadenylyl sulfate (R00509, EC 2.7.1.25). Catalysed by adenylylsulfate kinase: I876_06170.
3) 3'-Phosphoadenylyl sulfate => Sulfite. Thioredoxin + 3'-Phosphoadenylyl sulfate <=> Thioredoxin disulfide + Sulfite + Adenosine 3',5'-bisphosphate (R02021, EC 1.8.4.8). Catalysed by phosphoadenosine phosphosulfate reductase: I876_16290.
4) Sulfite => Hydrogen sulfide. Hydrogen sulfide + 3 NADP+ + 3 H2O <=> Sulfite + 3 NADPH + 3 H+ (R00858, EC 1.8.1.2). Catalysed by sulfite reductase (NADPH) flavoprotein alpha-component: I876_16300; sulfite reductase (NADPH) hemoprotein beta-component: I876_16295.

## Further reactions
- Hydrogen sulfide => L-Cysteine. O-Acetyl-L-serine + Hydrogen sulfide <=> L-Cysteine + Acetate (R00897, EC 2.5.1.47). Catalysed by cysteine synthase: I876_05855, I876_11020.

The pathway described above: Sulfur cycle - Alteromonas mediterranea U7
KEGG pathway amae01320
Class: Pathway map

## Modules complete in this genome
- Cysteine biosynthesis, serine => cysteine (M00021)
- Assimilatory sulfate reduction, sulfate => H2S (M00176)
